Glutamate metabolism in Streptococcus agalactiae CCUG 25532
Subsystem of AGORA2 Streptococcus agalactiae CCUG 25532, a genome-scale metabolic model of Streptococcus agalactiae CCUG 25532, version 2.01. It holds 6 reactions and 6 genes.

- D-Glutamate <-> L-glutamate in the cytosol. glutamate racemase (EC 5.1.1.3), encoded by 1154809.3.980.peg.
- 2-Oxoglutarate + L-alanine <-> L-glutamate + Pyruvate in the cytosol. L-Alanine Transaminase (EC 2.6.1.2), encoded by 1154809.3.1053.peg.
- ATP + L-glutamate + H+ <-> ADP + L-Glutamyl 1-phosphate in the cytosol. ATP:L-glutamate 1-phosphotransferase, encoded by SAG0053_RS113510 or QOR44_RS08600.
- ATP + L-glutamate + Ammonium -> ADP + L-glutamine + H+ + phosphate in the cytosol. Glutamine Synthetase (EC 6.3.1.2), encoded by 1154809.3.1546_18.peg.
- L-glutamate + H2O + NADP+ <-> 2-Oxoglutarate + H+ + NADPH + Ammonium in the cytosol. glutamate dehydrogenase (NADP) (EC 1.4.1.4), encoded by 1154809.3.1244_8.peg.
- 1-Pyrroline-5-carboxylate + 2 H2O + NAD+ -> L-glutamate + H+ + NADH in the cytosol. 1-pyrroline-5-carboxylate dehydrogenase (EC 1.5.1.12), no gene assigned.